One subsystem of nies144 (asaldivar93/haematococcus_lacustris), a genome-scale metabolic model of an organism or community that the file does not name: 3 reactions and 1 gene.

1. glutamate---ammonia ligase, mitochondria, EC 6.3.1.2
   ATP + L-Glutamate + Ammonium => ADP + L-Glutamine + H+ + Phosphate  (mitochondrion)
   Genes: GFH11855.1

2. glutamate---ammonia ligase, chloroplast, EC 6.3.1.2
   ATP + L-Glutamate + Ammonium => ADP + L-Glutamine + H+ + Phosphate  (chloroplast)
   Genes: GFH11855.1

3. glutamate synthase (NADH), EC 1.4.1.14
   2-Oxoglutarate + L-Glutamine + H+ + Nicotinamide adenine dinucleotide - reduced => 2 L-Glutamate + Nicotinamide adenine dinucleotide  (chloroplast)

Subsystem: G_Glutamate metabolism;Nitrogen metabolism